Butanoate metabolism in Escherichia coli IHE3034
Subsystem of Escherichia_47 (cgj-tang/MAMBO_MCMC_run), a genome-scale metabolic model of Escherichia coli IHE3034. It holds 3 reactions and 6 genes.
The model file names no subsystems; reactions are grouped by the subsystem or pathway that their identifiers have in BiGG, VMH, KEGG or MetaCyc, so a group may be only a fragment of its pathway.

1. Butanoyl-CoA:acetate CoA-transferase (rxn00875_c0), EC 2.8.3.8
   Acetate + Butyryl-CoA ⇌ Acetyl-CoA + Butyrate  (cytosol_0)
   Genes: ((fig|714962.3.peg.4566) or (fig|714962.3.peg.1848) or (fig|714962.3.peg.2504)) and ((fig|714962.3.peg.1848) or (fig|714962.3.peg.2503) or (fig|714962.3.peg.4566))

2. Acetoin racemase (rxn02115_c0), EC 5.1.2.4
   ACTN ⇌ (S)-Acetoin  (cytosol_0)
   Genes: fig|714962.3.peg.3831

3. Acetoacetate:CoA ligase (AMP-forming) (rxn00988_c0), EC 6.2.1.16
   ATP + CoA + Acetoacetate → PPi + AMP + H+ + Acetoacetyl-CoA  (cytosol_0)
   Genes: (fig|714962.3.peg.1959) and unknown gene